long chain fatty acid ester synthesis (engineered) in Treponema bryantii NK4A124
Subsystem of Treponema_bryantii_NK4A124_[TrebryNK4A124_FD] (thh32/MiMiC2), a genome-scale metabolic model of Treponema bryantii NK4A124. It holds 33 reactions and 4 genes.

1. Butanoate:CoA ligase (AMP-forming) (rxn00873_c0), EC 6.2.1.3
   ATP + CoA + Butyrate -> H+ + AMP + PPi + Butyryl-CoA  (cytosol)
   Genes: scaffold00008_129241_127694 or scaffold00009_130019_128418 or scaffold00009_126757_125171 or scaffold00018_18813_20252
   KEGG R01176; MetaNetX MNXR106852

2. Palmitate:CoA ligase (AMP-forming) (rxn00947_c0), EC 6.2.1.3
   ATP + CoA + Palmitate -> H+ + AMP + PPi + Palmitoyl-CoA  (cytosol)
   Genes: scaffold00009_130019_128418 or scaffold00018_18813_20252
   KEGG R01280; MetaNetX MNXR99153

3. FACOAL140(ISO) (rxn05247_c0), EC 6.2.1.3
   ATP + CoA + fa1 -> AMP + PPi + fa1coa  (cytosol)
   Genes: scaffold00009_130019_128418 or scaffold00018_18813_20252

4. FACOAL150(anteiso) (rxn05248_c0), EC 6.2.1.3
   ATP + CoA + fa4 -> AMP + PPi + fa4coa  (cytosol)
   Genes: scaffold00009_130019_128418 or scaffold00018_18813_20252

5. FACOAL150(ISO) (rxn05249_c0), EC 6.2.1.3
   ATP + CoA + fa3 -> AMP + PPi + fa3coa  (cytosol)
   Genes: scaffold00009_130019_128418 or scaffold00018_18813_20252

6. FACOAL160(ISO) (rxn05250_c0), EC 6.2.1.3
   ATP + CoA + fa6 -> AMP + PPi + fa6coa  (cytosol)
   Genes: scaffold00009_130019_128418 or scaffold00018_18813_20252

7. FACOAL170(anteiso) (rxn05251_c0), EC 6.2.1.3
   ATP + CoA + fa12 -> AMP + PPi + fa12coa  (cytosol)
   Genes: scaffold00009_130019_128418 or scaffold00018_18813_20252

8. FACOAL170(ISO) (rxn05252_c0), EC 6.2.1.3
   ATP + CoA + fa11 -> AMP + PPi + fa11coa  (cytosol)
   Genes: scaffold00009_130019_128418 or scaffold00018_18813_20252

9. acyl-coenzyme A ligase (rxn05736_c0), EC 6.2.1.3
   ATP + CoA + Myristic acid -> H+ + AMP + PPi + Myristoyl-CoA  (cytosol)
   Genes: scaffold00009_130019_128418 or scaffold00018_18813_20252

10. fatty-acid-CoA ligase (decanoate transport via vectoral Co-A coupling) (rxn08448_c0), EC 6.2.1.3
   ATP [cytosol] + CoA [cytosol] + H+ [extracellular space] + Decanoate [extracellular space] -> 2 H+ [cytosol] + AMP [cytosol] + PPi [cytosol] + Decanoyl-CoA [cytosol]
   Genes: scaffold00009_130019_128418 or scaffold00018_18813_20252

11. fatty-acid-CoA ligase (dodecanoate transport via vectoral Co-A coupling) (rxn08449_c0), EC 6.2.1.3
   ATP [cytosol] + CoA [cytosol] + H+ [extracellular space] + ddca [extracellular space] -> 2 H+ [cytosol] + AMP [cytosol] + PPi [cytosol] + Lauroyl-CoA [cytosol]
   Genes: scaffold00009_130019_128418 or scaffold00018_18813_20252

12. fatty-acid-CoA ligase (tetradecanoate transport via vectoral Co-A coupling) (rxn08450_c0), EC 6.2.1.3
   ATP [cytosol] + CoA [cytosol] + H+ [extracellular space] + Myristic acid [extracellular space] -> 2 H+ [cytosol] + AMP [cytosol] + PPi [cytosol] + Myristoyl-CoA [cytosol]
   Genes: scaffold00009_130019_128418 or scaffold00018_18813_20252

13. fatty-acid-CoA ligase (tetradecenoate transport via vectoral Co-A coupling) (rxn08451_c0), EC 6.2.1.3
   ATP [cytosol] + CoA [cytosol] + H+ [extracellular space] + tetradecenoate [extracellular space] -> H+ [cytosol] + AMP [cytosol] + PPi [cytosol] + Tetradecenoyl-CoA [cytosol]
   Genes: scaffold00009_130019_128418 or scaffold00018_18813_20252

14. fatty-acid-CoA ligase (hexadecanoate transport via vectoral Co-A coupling) (rxn08452_c0), EC 6.2.1.3
   ATP [cytosol] + CoA [cytosol] + H+ [extracellular space] + Palmitate [extracellular space] -> 2 H+ [cytosol] + AMP [cytosol] + PPi [cytosol] + Palmitoyl-CoA [cytosol]
   Genes: scaffold00009_130019_128418 or scaffold00018_18813_20252

15. fatty-acid-CoA ligase (hexadecenoate transport via vectoral Co-A coupling) (rxn08453_c0), EC 6.2.1.3
   ATP [cytosol] + CoA [cytosol] + H+ [extracellular space] + hexadecenoate [extracellular space] -> H+ [cytosol] + AMP [cytosol] + PPi [cytosol] + Hexadecenoyl-CoA [cytosol]
   Genes: scaffold00009_130019_128418 or scaffold00018_18813_20252

16. fatty-acid-CoA ligase (octadecanoate transport via vectoral Co-A coupling) (rxn08454_c0), EC 6.2.1.3
   ATP [cytosol] + CoA [cytosol] + H+ [extracellular space] + ocdca [extracellular space] -> 2 H+ [cytosol] + AMP [cytosol] + PPi [cytosol] + strcoa [cytosol]
   Genes: scaffold00009_130019_128418 or scaffold00018_18813_20252

17. fatty-acid-CoA ligase (octadecenoate transport via vectoral Co-A coupling) (rxn08455_c0), EC 6.2.1.3
   ATP [cytosol] + CoA [cytosol] + H+ [extracellular space] + octadecenoate [extracellular space] -> H+ [cytosol] + AMP [cytosol] + PPi [cytosol] + Octadecenoyl-CoA [cytosol]
   Genes: scaffold00009_130019_128418 or scaffold00018_18813_20252

18. fatty-acid-CoA ligase (hexanoate transport via vectoral Co-A coupling) (rxn08456_c0), EC 6.2.1.3
   ATP [cytosol] + CoA [cytosol] + H+ [extracellular space] + Hexanoate [extracellular space] -> 2 H+ [cytosol] + AMP [cytosol] + PPi [cytosol] + Hexanoyl-CoA [cytosol]
   Genes: scaffold00009_130019_128418 or scaffold00018_18813_20252

19. fatty-acid-CoA ligase (octanoate transport via vectoral Co-A coupling) (rxn08457_c0), EC 6.2.1.3
   ATP [cytosol] + CoA [cytosol] + H+ [extracellular space] + octanoate [extracellular space] -> 2 H+ [cytosol] + AMP [cytosol] + PPi [cytosol] + Octanoyl-CoA [cytosol]
   Genes: scaffold00009_130019_128418 or scaffold00018_18813_20252

20. octanoyl-CoA ligase (rxn09444_c0), EC 6.2.1.3
   ATP + CoA + octanoate -> H+ + AMP + PPi + Octanoyl-CoA  (cytosol)
   Genes: scaffold00009_130019_128418 or scaffold00018_18813_20252
   MetaNetX MNXR99205

21. fatty-acid--CoA ligase (octadecynoate) (rxn09447_c0), EC 6.2.1.3
   ATP + CoA + octadecynoate -> AMP + PPi + Octadecynoyl-CoA  (cytosol)
   Genes: scaffold00009_130019_128418 or scaffold00018_18813_20252

22. acyl-coenzyme A ligase (rxn09449_c0), EC 6.2.1.3
   ATP + CoA + ocdca -> H+ + AMP + PPi + strcoa  (cytosol)
   Genes: scaffold00009_130019_128418 or scaffold00018_18813_20252
   MetaNetX MNXR99164

23. acyl-coenzyme A ligase (rxn09452_c0), EC 6.2.1.3
   ATP + CoA + ddca -> H+ + AMP + PPi + Lauroyl-CoA  (cytosol)
   Genes: scaffold00009_130019_128418 or scaffold00018_18813_20252
   MetaNetX MNXR120051

24. fatty-acid--CoA ligase (decanoate), peroxisomal (rxn09453_c0), EC 6.2.1.3
   ATP + CoA + Decanoate -> H+ + AMP + PPi + Decanoyl-CoA  (cytosol)
   Genes: scaffold00009_130019_128418 or scaffold00018_18813_20252
   MetaNetX MNXR118203

25. fatty-acid--CoA ligase (Iso-C16:1) (rxn10019_c0), EC 6.2.1.3
   ATP + CoA + Fatty acid (Iso-C16:1) <-> H+ + AMP + PPi + Iso-C16:1 CoA  (cytosol)
   Genes: scaffold00009_130019_128418 or scaffold00018_18813_20252

26. fatty-acid--CoA ligase (anteiso-C17:1) (rxn10020_c0), EC 6.2.1.3
   ATP + CoA + Fatty acid (Anteiso-C17:1) <-> H+ + AMP + PPi + Anteiso-C17:1 CoA  (cytosol)
   Genes: scaffold00009_130019_128418 or scaffold00018_18813_20252

27. fatty-acid--CoA ligase (Iso-C17:1) (rxn10021_c0), EC 6.2.1.3
   ATP + CoA + Fatty acid (Iso-C17:1) <-> H+ + AMP + PPi + Iso-C17:1 CoA  (cytosol)
   Genes: scaffold00009_130019_128418 or scaffold00018_18813_20252

28. fatty-acid--CoA ligase (Iso-C14:0) (rxn10404_c0), EC 6.2.1.3
   ATP + CoA + fa1 -> AMP + PPi + Iso-C14:0 CoA  (cytosol)
   Genes: scaffold00009_130019_128418 or scaffold00018_18813_20252

29. fatty-acid--CoA ligase (anteiso-C15:0) (rxn10405_c0), EC 6.2.1.3
   ATP + CoA + fa4 -> AMP + PPi + Anteiso-C15:0 CoA  (cytosol)
   Genes: scaffold00009_130019_128418 or scaffold00018_18813_20252

30. fatty-acid--CoA ligase (Iso-C15:0) (rxn10406_c0), EC 6.2.1.3
   ATP + CoA + fa3 -> AMP + PPi + Iso-C15:0 CoA  (cytosol)
   Genes: scaffold00009_130019_128418 or scaffold00018_18813_20252

31. fatty-acid--CoA ligase (Iso-C16:0) (rxn10407_c0), EC 6.2.1.3
   ATP + CoA + fa6 -> AMP + PPi + Iso-C16:0 CoA  (cytosol)
   Genes: scaffold00009_130019_128418 or scaffold00018_18813_20252

32. fatty-acid--CoA ligase (Iso-C17:0) (rxn10409_c0), EC 6.2.1.3
   ATP + CoA + fa11 -> AMP + PPi + Iso-C17:0 CoA  (cytosol)
   Genes: scaffold00009_130019_128418 or scaffold00018_18813_20252

33. acyl coa transferase (c18:1(c9)) (rxn12282_c0), EC 6.2.1.3
   ATP + CoA + Oleate -> H+ + AMP + PPi + cis-octadec-9-enoyl-coa  (cytosol)
   Genes: scaffold00009_130019_128418 or scaffold00018_18813_20252
   MetaNetX MNXR122919

Genes: scaffold00008_129241_127694, scaffold00009_130019_128418, scaffold00009_126757_125171, scaffold00018_18813_20252